Pathway: Biosynthesis of amino acids - Candidatus Rickettsia kotlanii
KEGG pathway rkt01230
Organism: Candidatus Rickettsia kotlanii (Prokaryotes > Bacteria > Alphaproteobacteria > Rickettsia)
The steps and any description are KEGG's general ones. This genome's genes are matched to them by orthology.
Only part of this genome's gene assignments is listed here.
Class: Pathway map

This map presents a modular architecture of the biosynthesis pathways of twenty amino acids, which may be viewed as consisting of the core part and its extensions. The core part is the KEGG module for conversion of three-carbon compounds from glyceraldehyde-3P to pyruvate, together with the pathways around serine and glycine. This KEGG module is the most conserved one in the KEGG MODULE database and is found in almost all the completely sequenced genomes. The extensions are the pathways containing the reaction modules RM001, RM033, RM032, and RM002 for biosynthesis of branched-chain amino acids (left) and basic amino acids (bottom), and the pathways for biosynthesis of histidine and aromatic amino acids (top right). It is interesting to note that the so-called essential amino acids that cannot be synthesized in human and other organisms generally appear in these extensions. Furthermore, the bottom extension of basic amino acids appears to be most divergent containing multiple pathways for lysine biosynthesis and multiple gene sets for arginine biosynthesis.

## Citrate cycle, first carbon oxidation, oxaloacetate => 2-oxoglutarate (module M00010, complete in this genome)
(1) Oxaloacetate + Acetyl-CoA => Citrate. Citrate + CoA <=> Acetyl-CoA + H2O + Oxaloacetate (R00351, EC 2.3.3.1). Catalysed by citrate synthase: gltA (FLA4_03460).
(2) Citrate => Isocitrate. Citrate <=> cis-Aconitate + H2O (R01325, EC 4.2.1.3). Catalysed by aconitate hydratase A / 2-methylisocitrate dehydratase: acnA (FLA4_02790). Then: Isocitrate <=> cis-Aconitate + H2O (R01900, EC 4.2.1.3). Catalysed by aconitate hydratase A / 2-methylisocitrate dehydratase: acnA. Alternatively: Citrate <=> Isocitrate (R01324, EC 4.2.1.3). Catalysed by aconitate hydratase A / 2-methylisocitrate dehydratase: acnA.
(3) Isocitrate => 2-Oxoglutarate. Isocitrate + NADP+ <=> Oxalosuccinate + NADPH + H+ (R01899, EC 1.1.1.42). Catalysed by isocitrate dehydrogenase: icd (FLA4_07610). Then: Oxalosuccinate <=> 2-Oxoglutarate + CO2 (R00268, EC 1.1.1.42). Catalysed by isocitrate dehydrogenase: icd. Alternatively: Isocitrate + NADP+ <=> 2-Oxoglutarate + CO2 + NADPH + H+ (R00267, EC 1.1.1.42). Catalysed by isocitrate dehydrogenase: icd.

## Lysine biosynthesis, succinyl-DAP pathway, aspartate => lysine (module M00016, partly present)
(1) L-Aspartate => 4-Phospho-L-aspartate. ATP + L-Aspartate <=> ADP + 4-Phospho-L-aspartate (R00480, EC 2.7.2.4). Catalysed by aspartate kinase: lysC (FLA4_02160).
(2) 4-Phospho-L-aspartate => L-Aspartate 4-semialdehyde. L-Aspartate 4-semialdehyde + Orthophosphate + NADP+ <=> 4-Phospho-L-aspartate + NADPH + H+ (R02291, EC 1.2.1.11). Catalysed by aspartate-semialdehyde dehydrogenase: asd (FLA4_08230).
(3) L-Aspartate 4-semialdehyde => (2S,4S)-4-Hydroxy-2,3,4,5-tetrahydrodipicolinate. L-Aspartate 4-semialdehyde + Pyruvate <=> (2S,4S)-4-Hydroxy-2,3,4,5-tetrahydrodipicolinate + H2O (R10147, EC 4.3.3.7). Catalysed by 4-hydroxy-tetrahydrodipicolinate synthase: dapA (FLA4_09880).
(4) (2S,4S)-4-Hydroxy-2,3,4,5-tetrahydrodipicolinate => 2,3,4,5-Tetrahydrodipicolinate. 2,3,4,5-Tetrahydrodipicolinate + NAD+ + H2O <=> (2S,4S)-4-Hydroxy-2,3,4,5-tetrahydrodipicolinate + NADH + H+ (R04198, EC 1.17.1.8). Catalysed by 4-hydroxy-tetrahydrodipicolinate reductase: dapB (FLA4_06020). Alternatively: 2,3,4,5-Tetrahydrodipicolinate + NADP+ + H2O <=> (2S,4S)-4-Hydroxy-2,3,4,5-tetrahydrodipicolinate + NADPH + H+ (R04199, EC 1.17.1.8). Catalysed by 4-hydroxy-tetrahydrodipicolinate reductase: dapB.
(5) 2,3,4,5-Tetrahydrodipicolinate => N-Succinyl-2-L-amino-6-oxoheptanedioate. Succinyl-CoA + 2,3,4,5-Tetrahydrodipicolinate + H2O <=> CoA + N-Succinyl-2-L-amino-6-oxoheptanedioate (R04365, EC 2.3.1.117). Catalysed by 2,3,4,5-tetrahydropyridine-2,6-dicarboxylate N-succinyltransferase: dapD (FLA4_06570).
(6) N-Succinyl-2-L-amino-6-oxoheptanedioate => N-Succinyl-LL-2,6-diaminoheptanedioate. Reaction R04475.
(7) N-Succinyl-LL-2,6-diaminoheptanedioate => LL-2,6-Diaminoheptanedioate. N-Succinyl-LL-2,6-diaminoheptanedioate + H2O <=> Succinate + LL-2,6-Diaminoheptanedioate (R02734, EC 3.5.1.18). Catalysed by succinyl-diaminopimelate desuccinylase: dapE (FLA4_03890).
(8) LL-2,6-Diaminoheptanedioate <=> meso-2,6-Diaminoheptanedioate (R02735, EC 5.1.1.7). Catalysed by diaminopimelate epimerase: dapF (FLA4_09720).
(9) meso-2,6-Diaminoheptanedioate => L-Lysine. Reaction R00451.

## Further reactions
- 3-Methyl-2-oxobutanoic acid <=> L-Valine. L-Valine + 2-Oxoglutarate <=> 3-Methyl-2-oxobutanoic acid + L-Glutamate (R01214, EC 2.6.1.42). Catalysed by branched-chain amino acid aminotransferase: ilvE (FLA4_09870).
- (S)-3-Methyl-2-oxopentanoic acid <=> L-Isoleucine. L-Isoleucine + 2-Oxoglutarate <=> (S)-3-Methyl-2-oxopentanoic acid + L-Glutamate (R02199, EC 2.6.1.42). Catalysed by branched-chain amino acid aminotransferase: ilvE.
- D-Ribulose 5-phosphate <=> D-Ribose 5-phosphate. D-Ribose 5-phosphate <=> D-Ribulose 5-phosphate (R01056, EC 5.3.1.6). Catalysed by ribose 5-phosphate isomerase B: FLA4_08030.
- Phenylpyruvate => L-Phenylalanine. L-Phenylalanine + 2-Oxoglutarate <=> Phenylpyruvate + L-Glutamate (R00694, EC 2.6.1.1). Catalysed by aspartate aminotransferase: aatA (FLA4_05290).
- 3-(4-Hydroxyphenyl)pyruvate => L-Tyrosine. L-Tyrosine + 2-Oxoglutarate <=> 3-(4-Hydroxyphenyl)pyruvate + L-Glutamate (R00734, EC 2.6.1.1). Catalysed by aspartate aminotransferase: aatA.
- L-Aspartate <=> Oxaloacetate. L-Aspartate + 2-Oxoglutarate <=> Oxaloacetate + L-Glutamate (R00355, EC 2.6.1.1). Catalysed by aspartate aminotransferase: aatA.
- Glycine <=> L-Serine. 5,10-Methylenetetrahydrofolate + Glycine + H2O <=> Tetrahydrofolate + L-Serine (R00945, EC 2.1.2.1). Catalysed by glycine hydroxymethyltransferase: glyA (FLA4_02020).
- L-Leucine <=> 4-Methyl-2-oxopentanoate. L-Leucine + 2-Oxoglutarate <=> 4-Methyl-2-oxopentanoate + L-Glutamate (R01090, EC 2.6.1.42). Catalysed by branched-chain amino acid aminotransferase: ilvE.

## Modules complete in this genome
- Citrate cycle, first carbon oxidation, oxaloacetate => 2-oxoglutarate (M00010)
